One subsystem of GCF_964251365.1 (pascalaldo/bigg_models_data), a genome-scale metabolic model of an organism or community that the file does not name: 17 reactions and 15 genes.
The model file names no subsystems; reactions are grouped by the subsystem or pathway that their identifiers have in BiGG, VMH, KEGG or MetaCyc, so a group may be only a fragment of its pathway.

- (R)-2,3-Dihydroxy-3-methylbutanoate → 3-Methyl-2-oxobutanoate + H2O in the cytosol. Dihydroxy-acid dehydratase (2,3-dihydroxy-3-methylbutanoate) (EC 4.2.1.9), encoded by CLOINNGCF_964251365_12440.
- 3-Methyl-2-oxobutanoate + Acetyl-CoA + H2O → 3-Carboxy-3-hydroxy-4-methylpentanoate + CoA + H+ in the cytosol. 2-isopropylmalate synthase (EC 2.3.3.13), encoded by CLOINNGCF_964251365_20170.
- 2-Isopropylmaleate + H2O ⇌ 3-Carboxy-3-hydroxy-4-methylpentanoate in the cytosol. 2-isopropylmalate hydratase (EC 4.2.1.33), encoded by CLOINNGCF_964251365_20175 and CLOINNGCF_964251365_20180.
- 2-Oxoglutarate + L-Valine ⇌ 3-Methyl-2-oxobutanoate + L-Glutamate in the cytosol. Valine transaminase (EC 2.6.1.42, 2.6.1.6), encoded by CLOINNGCF_964251365_06555.
- 3-Methyl-2-oxobutanoate + L-Alanine ⇌ Pyruvate + L-Valine in the cytosol. Valine-pyruvate aminotransferase (EC 2.6.1.66), encoded by CLOINNGCF_964251365_12380.
- 2-Oxobutanoate + H+ + Pyruvate → (S)-2-Aceto-2-hydroxybutanoate + CO2 in the cytosol. 2-aceto-2-hydroxybutanoate synthase (EC 2.2.1.6), encoded by CLOINNGCF_964251365_12455 or CLOINNGCF_964251365_19670 or CLOINNGCF_964251365_19675 or (CLOINNGCF_964251365_12455 and CLOINNGCF_964251365_19675) or (CLOINNGCF_964251365_19670 and CLOINNGCF_964251365_19675).
- (S)-2-Aceto-2-hydroxybutanoate + H+ + NADPH ⇌ (R)-2,3-Dihydroxy-3-methylpentanoate + NADP+ in the cytosol. Ketol-acid reductoisomerase (2-Acetolactate) (EC 1.1.1.86), encoded by CLOINNGCF_964251365_12445.
- (R)-2,3-Dihydroxy-3-methylpentanoate → (S)-3-Methyl-2-oxopentanoate + H2O in the cytosol. Dihydroxy-acid dehydratase (2,3-dihydroxy-3-methylpentanoate) (EC 4.2.1.9), encoded by CLOINNGCF_964251365_12440.
- 2-Oxoglutarate + L-Isoleucine ⇌ (S)-3-Methyl-2-oxopentanoate + L-Glutamate in the cytosol. Isoleucine transaminase (EC 2.6.1.42), encoded by CLOINNGCF_964251365_06555.
- 2-Oxoglutarate + L-Leucine ⇌ 4-Methyl-2-oxopentanoate + L-Glutamate in the cytosol. Leucine transaminase (EC 2.6.1.42, 2.6.1.6, 2.6.1.67), encoded by CLOINNGCF_964251365_06555.
- H+ + 2 Pyruvate → (S)-2-Acetolactate + CO2 in the cytosol. Acetolactate synthase (EC 2.2.1.6), encoded by CLOINNGCF_964251365_12455 or CLOINNGCF_964251365_19670 or CLOINNGCF_964251365_19675 or (CLOINNGCF_964251365_19670 and CLOINNGCF_964251365_19675).
- (R)-2,3-Dihydroxy-3-methylbutanoate + NADP+ ⇌ (S)-2-Acetolactate + H+ + NADPH in the cytosol. Ketol-acid reductoisomerase (2,3-dihydroxy-3-methylbutanoate) (EC 1.1.1.383, 1.1.1.86), encoded by CLOINNGCF_964251365_12445.
- 3-Carboxy-2-hydroxy-4-methylpentanoate + NAD+ → 3-Carboxy-4-methyl-2-oxopentanoate + H+ + NADH in the cytosol. 3-isopropylmalate dehydrogenase (EC 1.1.1.85), encoded by CLOINNGCF_964251365_15080 or CLOINNGCF_964251365_20185.
- 3-Carboxy-4-methyl-2-oxopentanoate + H+ → 4-Methyl-2-oxopentanoate + CO2 in the cytosol. 2-Oxo-4-methyl-3-carboxypentanoate decarboxylation (EC 1.1.1.85), encoded by CLOINNGCF_964251365_15080 or CLOINNGCF_964251365_20185 (can also be spontaneous).
- 3-Carboxy-2-hydroxy-4-methylpentanoate ⇌ 2-Isopropylmaleate + H2O in the cytosol. 3-isopropylmalate dehydratase (EC 4.2.1.33), encoded by CLOINNGCF_964251365_20175 and CLOINNGCF_964251365_20180.
- FAD + 2-methylbutanoyl-CoA → Trans-2-Methylbut-2-enoyl-CoA + FADH2 + 4 H+ in the cytosol. MB2CFO, encoded by CLOINNGCF_964251365_12895.
- L-Threonine → 2-Oxobutanoate + Ammonium in the cytosol. L-threonine deaminase (EC 4.3.1.19), encoded by CLOINNGCF_964251365_12460 or CLOINNGCF_964251365_14940.

Genes: CLOINNGCF_964251365_12455, CLOINNGCF_964251365_19670, CLOINNGCF_964251365_19675, CLOINNGCF_964251365_12440, CLOINNGCF_964251365_06555, CLOINNGCF_964251365_15080, CLOINNGCF_964251365_20185, CLOINNGCF_964251365_20175, CLOINNGCF_964251365_20180, CLOINNGCF_964251365_20170, CLOINNGCF_964251365_12445, CLOINNGCF_964251365_12895, CLOINNGCF_964251365_12460, CLOINNGCF_964251365_14940, CLOINNGCF_964251365_12380

Subsystem: Valine, leucine, and isoleucine metabolism